Propanoate metabolism in Symbiobacterium thermophilum (strain T / IAM 14863)
Subsystem of Path2Models BMID000000140918, a genome-scale metabolic model of Symbiobacterium thermophilum (strain T / IAM 14863). It holds 16 reactions and 27 genes.
The model assigns no subsystems; reactions are grouped by the KEGG pathway of their KEGG reaction, so a group may be only a fragment of its pathway. Arrows are two-way because the pipeline did not curate directions.

1. Acetyl-CoA:acetyl-CoA C-acetyltransferase, EC 2.3.1.16, 2.3.1.9
   CoA + acetoacetyl-CoA(4-) <=> 2 acetyl-CoA(4-)  (intracellular)
   Genes: STH2913 or STH720 or STH725 or STH804
   KEGG R00238

2. Acetyl-CoA:carbon-dioxide ligase (ADP-forming), EC 6.4.1.2
   H(+) + malonyl-CoA(5-) + ADP + phosphate <=> acetyl-CoA(4-) + ATP + bicarbonate  (intracellular)
   Genes: STH1190 or STH1191 or STH1572
   KEGG R00742

3. 3-Hydroxypropionyl-CoA hydro-lyase, EC 4.2.1.116, 4.2.1.17
   H2O + acryloyl-CoA(4-) <=> 3-hydroxypropanoyl-CoA(4-)  (intracellular)
   Genes: STH212
   KEGG R03045

4. beta-alanine:2-oxoglutarate aminotransferase, EC 2.6.1.19, 2.6.1.55
   3-oxopropanoate + L-glutamate <=> beta-alanine zwitterion + 2-oxoglutarate  (intracellular)
   Genes: STH616 or MetaCyc_GJMM_660_MONOMER
   KEGG R00908

5. L-Alanine:3-oxopropanoate aminotransferase, EC 2.6.1.18
   3-oxopropanoate + L-alanine zwitterion <=> beta-alanine zwitterion + pyruvate  (intracellular)
   Genes: STH616
   KEGG R00907

6. glycerone-phosphate phosphate-lyase (methylglyoxal-forming), EC 4.2.3.3
   methylglyoxal + phosphate <=> glycerone phosphate  (intracellular)
   Genes: STH1646 or MetaCyc_GJMM_1715_MONOMER
   KEGG R01016

7. ATP:propanoate adenylyltransferase, EC 2.8.3.1, 6.2.1.1, 6.2.1.17
   H(+) + ATP + propionate <=> diphosphate(3-) + propanoyl-AMP(1-)  (intracellular)
   Genes: STH1025 or STH2321 or STH881
   KEGG R01354

8. Propionyladenylate:CoA propionyltransferase, EC 6.2.1.1, 6.2.1.17
   H(+) + AMP + propionyl-CoA(4-) <=> CoA + propanoyl-AMP(1-)  (intracellular)
   Genes: STH1025 or STH2321 or STH881
   KEGG R00926

9. ATP:propanoate phosphotransferase, EC 2.7.2.1, 2.7.2.15
   ATP + propionate <=> propanoyl phosphate + ADP  (intracellular)
   Genes: STH2585
   KEGG R01353

10. propanoyl-CoA:phosphate propanoyltransferase, EC 2.3.1.8, 2.3.1.n10
   CoA + propanoyl phosphate <=> propionyl-CoA(4-) + phosphate  (intracellular)
   Genes: STH2526
   KEGG R00921

11. propanoyl-CoA:formate C-propanoyltransferase, EC 2.3.1.54
   formate + propionyl-CoA(4-) <=> CoA + 2-oxobutanoate  (intracellular)
   Genes: STH115
   KEGG R06987

12. 2-oxobutanoate:ferredoxin 2-oxidoreductase (CoA-propanoylating), EC 1.2.7.1, 1.2.7.2
   2 H(+) + CO(2) + 2 reduced ferredoxin + propionyl-CoA(4-) <=> CoA + 2-oxobutanoate + 2 oxidized ferredoxin  (intracellular)
   Genes: STH3262 or STH3264
   KEGG R01199

13. Succinate:CoA ligase (ADP-forming), EC 6.2.1.4, 6.2.1.5
   ADP + phosphate + succinyl-CoA(5-) <=> CoA + succinate(2-) + ATP  (intracellular)
   Genes: STH2532 or STH2533
   KEGG R00405

14. Succinate:CoA ligase (GDP-forming), EC 6.2.1.4
   H(+) + CoA + succinate(2-) + GTP <=> GDP(2-) + phosphate + succinyl-CoA(5-)  (intracellular)
   Genes: STH2532 or STH2533
   KEGG R00432

15. (R)-Methylmalonyl-CoA CoA-carbonylmutase, EC 5.4.99.2
   succinyl-CoA(5-) <=> (R)-methylmalonyl-CoA(5-)  (intracellular)
   Genes: STH1186 or STH1187 or STH2465 or STH2466
   KEGG R00833

16. Methylmalonyl-CoA epimerase, EC 5.1.99.1
   (R)-methylmalonyl-CoA(5-) <=> (S)-methylmalonyl-CoA(5-)  (intracellular)
   Genes: STH1188
   KEGG R02765

Genes: STH2532, STH2533, STH2913, STH720, STH725, STH804, STH1186, STH1187, STH2465, STH2466, STH1188, STH212, STH616, MetaCyc_GJMM_660_MONOMER, STH1646, MetaCyc_GJMM_1715_MONOMER, STH1190, STH1191, STH1572, STH2526, STH115, STH1025, STH2321, STH881, STH2585, STH3262, STH3264